Reactions with no subsystem in Salmonella enterica subsp. enterica serovar Typhimurium str. LT2 (part 2 of 2)
Subsystem of KBase model GCF_000006945.2, a genome-scale metabolic model of Salmonella enterica subsp. enterica serovar Typhimurium str. LT2. It holds 222 reactions and 187 genes.

reaction | equation | compartment | EC | gene rule | PMID
rxn05361_c0: 4-methyl-3-hydroxy-hexanoyl-ACP hydro-lyase | 4-methyl-3-hydroxy-hexanoyl-ACP → H2O + 4-methyl-trans-hex-2-enoyl-ACP | cytosol | 4.2.1.0 | - | -
rxn05433_c0: 4-methyl-trans-hex-2-enoyl-ACP:NAD+ oxidoreductase (A-specific) | NADH + H+ + 4-methyl-trans-hex-2-enoyl-ACP → NAD + 4-methyl-hexanoyl-ACP | cytosol | 1.3.1.0 | fabI | -
rxn05363_c0: 4-methyl-hexanoyl-ACP:malonyl-[acyl-carrier-protein] C-acyltransferase (decarboxylating) | Malonyl-acyl-carrierprotein- + 4-methyl-hexanoyl-ACP → CO2 + ACP + 6-methyl-3-oxo-octanoyl-ACP | cytosol | 2.3.1.0 | fabF and fabH | -
rxn05364_c0: 6-methyl-3-oxo-octanoyl-ACP:NADP+ oxidoreductase | NADPH + H+ + 6-methyl-3-oxo-octanoyl-ACP ⇌ NADP + 6-methyl-3-hydroxy-octanoyl-ACP | cytosol | 1.1.1.0 | fabG | -
rxn05365_c0: 6-methyl-3-hydroxy-octanoyl-ACP hydro-lyase | 6-methyl-3-hydroxy-octanoyl-ACP → H2O + 6-methyl-trans-oct-2-enoyl-ACP | cytosol | 4.2.1.0 | - | -
rxn05434_c0: 6-methyl-trans-oct-2-enoyl-ACP:NAD+ oxidoreductase (A-specific) | NADH + H+ + 6-methyl-trans-oct-2-enoyl-ACP → NAD + 6-methyl-octanoyl-ACP | cytosol | 1.3.1.0 | fabI | -
rxn05367_c0: 6-methyl-octanoyl-ACP:malonyl-[acyl-carrier-protein] C-acyltransferase (decarboxylating) | Malonyl-acyl-carrierprotein- + 6-methyl-octanoyl-ACP → CO2 + ACP + 8-methyl-3-oxo-decanoyl-ACP | cytosol | 2.3.1.0 | fabF and fabH | -
rxn05368_c0: 8-methyl-3-oxo-decanoyl-ACP:NADP+ oxidoreductase | NADPH + H+ + 8-methyl-3-oxo-decanoyl-ACP ⇌ NADP + 8-methyl-3-hydroxy-decanoyl-ACP | cytosol | 1.1.1.0 | fabG | -
rxn05369_c0: 8-methyl-3-hydroxy-decanoyl-ACP hydro-lyase | 8-methyl-3-hydroxy-decanoyl-ACP → H2O + 8-methyl-trans-dec-2-enoyl-ACP | cytosol | 4.2.1.0 | - | -
rxn05435_c0: 8-methyl-trans-dec-2-enoyl-ACP:NAD+ oxidoreductase (A-specific) | NADH + H+ + 8-methyl-trans-dec-2-enoyl-ACP → NAD + 8-methyl-decanoyl-ACP | cytosol | 1.3.1.0 | fabI | -
rxn05371_c0: 8-methyl-decanoyl-ACP:malonyl-[acyl-carrier-protein] C-acyltransferase (decarboxylating) | Malonyl-acyl-carrierprotein- + 8-methyl-decanoyl-ACP → CO2 + ACP + 10-methyl-3-oxo-dodecanoyl-ACP | cytosol | 2.3.1.0 | fabF and fabH | -
rxn05372_c0: 10-methyl-3-oxo-dodecanoyl-ACP:NADP+ oxidoreductase | NADPH + H+ + 10-methyl-3-oxo-dodecanoyl-ACP ⇌ NADP + 10-methyl-3-hydroxy-dodecanoyl-ACP | cytosol | 1.1.1.0 | fabG | -
rxn05373_c0: 10-methyl-3-hydroxy-dodecanoyl-ACP hydro-lyase | 10-methyl-3-hydroxy-dodecanoyl-ACP → H2O + 10-methyl-trans-dodec-2-enoyl-ACP | cytosol | 4.2.1.0 | - | -
rxn05436_c0: 10-methyl-trans-dodec-2-enoyl-ACP:NAD+ oxidoreductase (A-specific) | NADH + H+ + 10-methyl-trans-dodec-2-enoyl-ACP → NAD + 10-methyl-dodecanoyl-ACP | cytosol | 1.3.1.0 | fabI | -
rxn05375_c0: 10-methyl-dodecanoyl-ACP:malonyl-[acyl-carrier-protein] C-acyltransferase (decarboxylating) | Malonyl-acyl-carrierprotein- + 10-methyl-dodecanoyl-ACP → CO2 + ACP + 12-methyl-3-oxo-tetra-decanoyl-ACP | cytosol | 2.3.1.0 | fabF and fabH | -
rxn05376_c0: 12-methyl-3-oxo-tetra-decanoyl-ACP:NADP+ oxidoreductase | NADPH + H+ + 12-methyl-3-oxo-tetra-decanoyl-ACP ⇌ NADP + 12-methyl-3-hydroxy-tetra-decanoyl-ACP | cytosol | 1.1.1.0 | fabG | -
rxn05377_c0: 12-methyl-3-hydroxy-tetra-decanoyl-ACP hydro-lyase | 12-methyl-3-hydroxy-tetra-decanoyl-ACP → H2O + 12-methyl-trans-tetra-dec-2-enoyl-ACP | cytosol | 4.2.1.0 | - | -
rxn05437_c0: 12-methyl-trans-tetra-dec-2-enoyl-ACP:NAD+ oxidoreductase (A-specific) | NADH + H+ + 12-methyl-trans-tetra-dec-2-enoyl-ACP → NAD + 12-methyl-tetra-decanoyl-ACP | cytosol | 1.3.1.0 | fabI | -
rxn05379_c0: 12-methyl-tetra-decanoyl-ACP:malonyl-[acyl-carrier-protein] C-acyltransferase (decarboxylating) | Malonyl-acyl-carrierprotein- + 12-methyl-tetra-decanoyl-ACP → CO2 + ACP + 14-methyl-3-oxo-hexa-decanoyl-ACP | cytosol | 2.3.1.0 | fabF and fabH | -
rxn05380_c0: 14-methyl-3-oxo-hexa-decanoyl-ACP:NADP+ oxidoreductase | NADPH + H+ + 14-methyl-3-oxo-hexa-decanoyl-ACP ⇌ NADP + 14-methyl-3-hydroxy-hexa-decanoyl-ACP | cytosol | 1.1.1.0 | fabG | -
rxn05381_c0: 14-methyl-3-hydroxy-hexa-decanoyl-ACP hydro-lyase | 14-methyl-3-hydroxy-hexa-decanoyl-ACP → H2O + 14-methyl-trans-hexa-dec-2-enoyl-ACP | cytosol | 4.2.1.0 | - | -
rxn05438_c0: 14-methyl-trans-hexa-dec-2-enoyl-ACP:NAD+ oxidoreductase (A-specific) | NADH + H+ + 14-methyl-trans-hexa-dec-2-enoyl-ACP → NAD + 14-methyl-hexa-decanoyl-ACP | cytosol | 1.3.1.0 | fabI | -
rxn10311_c0: anteisoheptadecanoyl-lipoteichoic acid synthesis (n=24), linked, N-acetylglucosamine substituted | 24 UDP-N-acetylglucosamine + Anteisoheptadecanoyllipoteichoic acid (n=24), linked, unsubstituted ⇌ 24 UDP + Anteisoheptadecanoyllipoteichoic acid (n=24), linked, N-acetyl-D-glucosamine | cytosol | 2.7.8.- | rfe | -
rxn00973_c0: citrate hydroxymutase | Citrate ⇌ Isocitrate | cytosol | 4.2.1.3 | acnB and acnA | -
rxn13783_c0: DNA replication | → DNA replication | cytosol | - | gyrB and uvrD and dnaA and dnaX and dnaE and ssb and lig and parC and holA and holB and topA and dnaG and dnaN and gyrA and priA and ssbB and parE | -
rxn12008_c0: rxn12008 | Isopentenyldiphosphate + all-trans-Heptaprenyl diphosphate → PPi + H+ + Farnesylfarnesylgeraniol | cytosol | 2.5.1.- | ispB | -
rxn12637_c0: aminopeptidase | H2O + gly-asp-L ⇌ Glycine + L-Aspartate | cytosol | 3.4.13.18 | map or pepA or pepN or pepD or ybiK or pepB or (ybiK and iadA) | -
rxn12846_c0: Gly-Phe aminopeptidase | H2O + Gly-Phe ⇌ Glycine + L-Phenylalanine | cytosol | 3.4.11.2 | map or pepA or pepN or pepD or ybiK or pepB or (ybiK and iadA) | -
rxn12641_c0: aminopeptidase | H2O + L-alanylglycine ⇌ Glycine + L-Alanine | cytosol | 3.4.13.18 | map or pepA or pepN or pepD or ybiK or pepB or (ybiK and iadA) | -
rxn12847_c0: Gly-Try aminopeptidase | H2O + Gly-Tyr ⇌ Glycine + L-Tyrosine | cytosol | 3.4.11.2 | map or pepA or pepN or pepD or ybiK or pepB or (ybiK and iadA) | -
rxn12646_c0: aminopeptidase | H2O + Gly-Gln ⇌ Glycine + L-Glutamine | cytosol | 3.4.13.18 | map or pepA or pepN or pepD or ybiK or pepB or (ybiK and iadA) | -
rxn12844_c0: Gly-Cys aminopeptidase | H2O + Gly-Cys ⇌ Glycine + L-Cysteine | cytosol | 3.4.11.2 | map or pepA or pepN or pepD or ybiK or pepB or (ybiK and iadA) | -
rxn12634_c0: methionyl aminopeptidase | H2O + gly-glu-L ⇌ L-Glutamate + Glycine | cytosol | - | map or pepA or pepN or pepD or ybiK or pepB or (ybiK and iadA) | -
rxn01210_c0: 10-Formyltetrahydrofolate:L-glutamate ligase (ADP-forming) | ATP + L-Glutamate + 10-Formyltetrahydrofolate → ADP + Phosphate + H+ + 10-Formyl-THF-L-glutamate | cytosol | 6.3.2.12, 6.3.2.17 | folC | -
rxn12640_c0: methionyl aminopeptidase | H2O + ala-L-glu-L ⇌ L-Glutamate + L-Alanine | cytosol | - | map or pepA or pepN or pepD or ybiK or pepB or (ybiK and iadA) | -
rxn02339_c0: 4-Hydroxy-L-glutamate:2-oxoglutarate aminotransferase | 2-Oxoglutarate + 4-Hydroxy-L-glutamate ⇌ L-Glutamate + 4-Hydroxy-2-oxoglutarate | cytosol | 2.6.1.23 | aspC | -
rxn02792_c0: gamma-glutamyltranspeptidase family protein | L-Glutamate + H+ + L-3-Cyanoalanine → H2O + CO2 + gamma-Glutamyl-3-aminopropiononitrile | cytosol | 2.3.2.2 | ggt | -
rxn12644_c0: methionyl aminopeptidase | H2O + ala-L-Thr-L ⇌ L-Alanine + L-Threonine | cytosol | - | map or pepA or pepN or pepD or ybiK or pepB or (ybiK and iadA) | -
rxn12639_c0: aminopeptidase | H2O + Ala-Gln ⇌ L-Alanine + L-Glutamine | cytosol | 3.4.13.18 | map or pepA or pepN or pepD or ybiK or pepB or (ybiK and iadA) | -
rxn12633_c0: aminopeptidase | H2O + ala-L-asp-L ⇌ L-Alanine + L-Aspartate | cytosol | 3.4.13.18 | map or pepA or pepN or pepD or ybiK or pepB or (ybiK and iadA) | -
rxn12642_c0: aminopeptidase | H2O + Ala-His ⇌ L-Alanine + L-Histidine | cytosol | 3.4.13.18 | map or pepA or pepN or pepD or ybiK or pepB or (ybiK and iadA) | -
rxn12636_c0: methionyl aminopeptidase | H2O + H+ + met-L-ala-L ⇌ L-Alanine + L-Methionine | cytosol | - | map or pepA or pepN or pepD or ybiK or pepB or (ybiK and iadA) | -
rxn12635_c0: aminopeptidase | H2O + Gly-Met ⇌ Glycine + L-Methionine | cytosol | 3.4.13.18 | map or pepA or pepN or pepD or ybiK or pepB or (ybiK and iadA) | -
rxn12845_c0: Gly-Leu aminopeptidase | H2O + Gly-Leu ⇌ Glycine + L-Leucine | cytosol | 3.4.11.2 | map or pepA or pepN or pepD or ybiK or pepB or (ybiK and iadA) | -
rxn12645_c0: methionyl aminopeptidase | H2O + gly-asn-L ⇌ Glycine + L-Asparagine | cytosol | - | map or pepA or pepN or pepD or ybiK or pepB or (ybiK and iadA) | -
rxn10060_c0: NAD kinase (dTTP) | NAD + TTP ⇌ NADP + H+ + dTDP | cytosol | 2.7.1.23 | yfjB | -
rxn10307_c0: palmitoyl-lipoteichoic acid synthesis (n=24), linked, N-acetylglucosamine substituted | 24 UDP-N-acetylglucosamine + Palmitoyllipoteichoic acid (n=24), linked, unsubstituted ⇌ 24 UDP + Palmitoyllipoteichoic acid (n=24), linked, N-acetyl-D-glucosamine | cytosol | 2.7.8.- | rfe | -
rxn12638_c0: methionyl aminopeptidase | H2O + gly-pro-L → Glycine + L-Proline | cytosol | - | map or pepA or pepN or pepD or ybiK or pepB or (ybiK and iadA) | -
rxn02268_c0: (S)-2-methylbutanoyl-CoA:oxygen 2,3-oxidoreductase | O2 + 2 2-Methylbutyryl-CoA → 2 H2O + 2 Tiglyl-CoA | cytosol | 1.3.99.2 | yafH | -
rxn05248_c0: FACOAL150(anteiso) | ATP + CoA + fa4 → PPi + AMP + fa4coa | cytosol | 6.2.1.3 | fadD | -
rxn05938_c0: pyruvate ferredoxin oxidoreductase | CO2 + Acetyl-CoA + H+ + Reducedferredoxin ⇌ CoA + Pyruvate + Oxidizedferredoxin | cytosol | 1.2.7.1 | nifJ | -
rxn02185_c0: 2-Acetolactate pyruvate-lyase (carboxylating) | TPP + ALCTT ⇌ Pyruvate + 2-Hydroxyethyl-ThPP | cytosol | 2.2.1.6 | ilvG and ilvB and ilvM and ilvH and ilvI and ilvN | -
rxn03194_c0: (S)-2-Aceto-2-hydroxybutanoate pyruvate-lyase (carboxylating) | 2-Oxobutyrate + 2-Hydroxyethyl-ThPP ⇌ TPP + 2-Aceto-2-hydroxybutanoate | cytosol | 2.2.1.6 | ilvG and ilvB and ilvM and ilvH and ilvI and ilvN | -
rxn10314_c0: anteisopentadecanoyl-lipoteichoic acid synthesis (n=24), linked, N-acetylglucosamine substituted | 24 UDP-N-acetylglucosamine + Anteisopentadecanoyllipoteichoic acid (n=24), linked, unsubstituted ⇌ 24 UDP + Anteisopentadecanoyllipoteichoic acid (n=24), linked, N-acetyl-D-glucosamine | cytosol | 2.7.8.- | rfe | -
rxn05229_c0: NCAIR synthetase and NCAIR mutase | ATP + H2CO3 + AIR → ADP + Phosphate + H+ + 5'-Phosphoribosyl-4-carboxy-5-aminoimidazole | cytosol | - | purE and purK | -
rxn05450_c0: 14-methyl-trans-pentadec-2-enoyl-ACP:NAD+ oxidoreductase (A-specific) | NADH + H+ + 14-methyl-trans-pentadec-2-enoyl-ACP → NAD + 14-methyl-pentadecanoyl-ACP | cytosol | 1.3.1.0 | fabI | -
rxn09997_c0: 4-amino-5-hydroxymethyl-2-methylpyrimidine synthetase | H2O + AIR ⇌ 0.5 O2 + Phosphate + H+ + Glycolaldehyde + Toxopyrimidine | cytosol | - | thiC | -
rxn01072_c0: Ethanolamine:oxygen oxidoreductase (deaminating) | NH3 + H2O2 + Glycolaldehyde → H2O + O2 + Aminoethanol | cytosol | 1.4.3.8 | - | -
rxn06673_c0: Acetyl-CoA:carbon-dioxide ligase (ADP-forming) | Acetyl-CoA + Carboxybiotin-carboxyl-carrier protein → Malonyl-CoA + Holo-[carboxylase] | cytosol | 6.4.1.2 | accD and accA | -
rxn05448_c0: 10-methyl-trans-undec-2-enoyl-ACP:NAD+ oxidoreductase (A-specific) | NADH + H+ + 10-methyl-trans-undec-2-enoyl-ACP → NAD + 10-methyl-undecanoyl-ACP | cytosol | 1.3.1.0 | fabI | -
rxn05425_c0: 10-methyl-undecanoyl-ACP:malonyl-[acyl-carrier-protein] C-acyltransferase (decarboxylating) | Malonyl-acyl-carrierprotein- + 10-methyl-undecanoyl-ACP → CO2 + ACP + 12-methyl-3-oxo-tridecanoyl-ACP | cytosol | 2.3.1.0 | fabF and fabH | -
rxn05426_c0: 12-methyl-3-oxo-tridecanoyl-ACP:NADP+ oxidoreductase | NADPH + H+ + 12-methyl-3-oxo-tridecanoyl-ACP ⇌ NADP + 12-methyl-3-hydroxy-tridecanoyl-ACP | cytosol | 1.1.1.0 | fabG | -
rxn05446_c0: 6-methyl-trans-hept-2-enoyl-ACP:NAD+ oxidoreductase (A-specific) | NADH + H+ + 6-methyl-trans-hept-2-enoyl-ACP → NAD + 6-methyl-heptanoyl-ACP | cytosol | 1.3.1.0 | fabI | -
rxn05417_c0: 6-methyl-heptanoyl-ACP:malonyl-[acyl-carrier-protein] C-acyltransferase (decarboxylating) | Malonyl-acyl-carrierprotein- + 6-methyl-heptanoyl-ACP → CO2 + ACP + 8-methyl-3-oxo-nonanoyl-ACP | cytosol | 2.3.1.0 | fabF and fabH | -
rxn05418_c0: 8-methyl-3-oxo-nonanoyl-ACP:NADP+ oxidoreductase | NADPH + H+ + 8-methyl-3-oxo-nonanoyl-ACP ⇌ NADP + 8-methyl-3-hydroxy-nonanoyl-ACP | cytosol | 1.1.1.0 | fabG | -
rxn09562_c0: guanylate kinase (GMP:dATP) | H+ + dATP + GMP ⇌ GDP + dADP | cytosol | - | gmk | -
rxn13784_c0: RNA transcription | → RNA transcription | cytosol | - | rpoA and STM2379 and nusA and rpoD and rpoB and rnc and cca and trmD and rnpA and rpoC | -
rxn05735_c0: aldehyde dehydrogenase (aminoacetaldehyde, NAD) | H2O + NAD + Aminoacetaldehyde → NADH + Glycine + 2 H+ | cytosol | - | STM3129 | -
rxn12643_c0: aminopeptidase | H2O + Ala-Leu → L-Alanine + L-Leucine | cytosol | 3.4.13.18 | map or pepA or pepN or pepD or ybiK or pepB or (ybiK and iadA) | -
rxn05251_c0: FACOAL170(anteiso) | ATP + CoA + fa12 → PPi + AMP + fa12coa | cytosol | 6.2.1.3 | fadD | -
rxn12224_c0: 2-octaprenyl-6-methoxyphenol hydroxylase | O2 + 2-Octaprenyl-6-methoxyphenol → H2O + 2-Octaprenyl-6-methoxy-1,4-benzoquinone | cytosol | - | ubiH | -
rxn13782_c0: Protein biosynthesis | → Protein biosynthesis | cytosol | - | rpsR and rplQ and rplR and rpmG and rpsI and tyrS and rpmF and rplE and rplB and serS and rplA and rplX and argS and rpmD and rplV and cysS and rpsO and lysS and rpsL and leuS and rpsP and rplU and rpmH and glyS and rpmI and rplT and alaS and rpmE and ileS and trpS2 and rpsU and pheT and rplD and rpsQ and rpmC and asnS and rplI and hisS and rplL and rpsK and rpsB and rplM and gltX and rplW and thrS and mesJ and trpS and rplS and rpsT and rplF and rpsJ and rpsD and rpmE2 and rpsS and rpsM and rplP and rpsF and rpsE and aspS and rpsN and rplC and fmt and metG and rplJ and rpmB and rpsH and rpmA and valS and glyQ and pheS and rplO and rpmJ and rpsC and rpmJ2 and rplN and rpsG | -
rxn09289_c0: dTDP-4-amino-4,6-dideoxy-D-glucose acetyltransferase | Acetyl-CoA + dTDP-4-amino-4,6-dideoxy-D-glucose → CoA + H+ + dTDP-4-acetamido-4,6-dideoxy-D-galactose | cytosol | - | wecD | -
rxn00137_c0: Adenosine 3',5'-bisphosphate 3'-phosphohydrolase | H2O + Adenosine 3-5-bisphosphate → Phosphate + AMP | cytosol | 3.1.3.7 | cysQ | -
rxn00265_c0: citrate oxaloacetate-lyase (forming acetate from the pro-S carboxymethyl group of citrate) | Citrate ⇌ Acetate + Oxaloacetate | cytosol | 4.1.3.6 | (citE2 and citE) or (citF and citF2) or (citD2 and citD) | -
rxn02187_c0: 2-Acetolactate methylmutase | ALCTT ⇌ 2-Oxo-3-hydroxyisovalerate | cytosol | 5.4.99.3 | ilvC | -
rxn05460_c0: 3-Oxooctodecanoyl-ACP:malonyl-[acyl-carrier-protein] C-acyltransferase (decarboxylating) | hexadecanoyl-acp + Malonyl-acyl-carrierprotein- → CO2 + ACP + 3-Oxooctodecanoyl-ACP | cytosol | 2.3.1.0 | fabF and fabH | -
rxn05461_c0: 3-Hydroxyoctodecanoyl-ACP:NADP+ oxidoreductase | NADPH + H+ + 3-Oxooctodecanoyl-ACP ⇌ NADP + 3-Hydroxyoctodecanoyl-ACP | cytosol | 1.1.1.0 | fabG | -
rxn10313_c0: isopentadecanoyl-lipoteichoic acid synthesis (n=24), linked, N-acetylglucosamine substituted | 24 UDP-N-acetylglucosamine + Isopentadecanoyllipoteichoic acid (n=24), linked, unsubstituted ⇌ 24 UDP + Isopentadecanoyllipoteichoic acid (n=24), linked, N-acetyl-D-glucosamine | cytosol | 2.7.8.- | rfe | -
rxn04132_c0: rxn04132 | H2O + 5-Hydroxyisourate → CO2 + H+ + (R)-Allantoin | cytosol | - | - | -
rxn00559_c0: D-mannose-6-phosphate aldose-ketose-isomerase | D-mannose-6-phosphate ⇌ D-fructose-6-phosphate | cytosol | 5.3.1.8 | manA and rfbM and STM4071 and manC | -
rxn00547_c0: ATP:D-fructose 6-phosphotransferase | ATP + D-Fructose ⇌ ADP + H+ + D-fructose-6-phosphate | cytosol | 2.7.1.1, 2.7.1.4 | STM4066 | -
rxn00558_c0: D-glucose-6-phosphate aldose-ketose-isomerase | D-glucose-6-phosphate ⇌ D-fructose-6-phosphate | cytosol | 5.3.1.9 | pgi | -
rxn03932_c0: ATP:5-dehydro-2-deoxy-D-gluconate 6-phosphotransferase | ATP + DKH ⇌ ADP + H+ + DKHP | cytosol | - | STM4430 and STM4429 and STM4420 | -
rxn10310_c0: isoheptadecanoyl-lipoteichoic acid synthesis (n=24), linked, N-acetylglucosamine substituted | 24 UDP-N-acetylglucosamine + Isoheptadecanoyllipoteichoic acid (n=24), linked, unsubstituted ⇌ 24 UDP + Isoheptadecanoyllipoteichoic acid (n=24), linked, N-acetyl-D-glucosamine | cytosol | 2.7.8.- | rfe | -
rxn05247_c0: FACOAL140(ISO) | ATP + CoA + fa1 → PPi + AMP + fa1coa | cytosol | 6.2.1.3 | fadD | -
rxn09978_c0: beta-glucosidase (methyl-alpha-D-glucoside) | H2O + alpha-Methyl-D-glucoside ⇌ D-Glucose + Methanol | cytosol | 3.2.1.21 | STM3775 | -
rxn00223_c0: D-glucose aldose-ketose-isomerase | D-Glucose ⇌ D-Fructose | cytosol | 5.3.1.5 | xylA | -
rxn09979_c0: beta-glucosidase | H2O + beta-Methylglucoside ⇌ D-Glucose + Methanol | cytosol | 3.2.1.21 | STM3775 | -
rxn05445_c0: 4-methyl-trans-pent-2-enoyl-ACP:NAD+ oxidoreductase (A-specific) | NADH + H+ + 4-methyl-trans-pent-2-enoyl-ACP → NAD + 4-methyl-pentanoyl-ACP | cytosol | 1.3.1.0 | fabI | -
rxn05413_c0: 4-methyl-pentanoyl-ACP:malonyl-[acyl-carrier-protein] C-acyltransferase (decarboxylating) | Malonyl-acyl-carrierprotein- + 4-methyl-pentanoyl-ACP → CO2 + ACP + 6-methyl-3-oxo-heptanoyl-ACP | cytosol | 2.3.1.0 | fabF and fabH | -
rxn05414_c0: 6-methyl-3-oxo-heptanoyl-ACP:NADP+ oxidoreductase | NADPH + H+ + 6-methyl-3-oxo-heptanoyl-ACP ⇌ NADP + 6-methyl-3-hydroxy-heptanoyl-ACP | cytosol | 1.1.1.0 | fabG | -
rxn05449_c0: 12-methyl-trans-tridec-2-enoyl-ACP:NAD+ oxidoreductase (A-specific) | NADH + H+ + 12-methyl-trans-tridec-2-enoyl-ACP → NAD + 12-methyl-tridecanoyl-ACP | cytosol | 1.3.1.0 | fabI | -
rxn05429_c0: 12-methyl-tridecanoyl-ACP:malonyl-[acyl-carrier-protein] C-acyltransferase (decarboxylating) | Malonyl-acyl-carrierprotein- + 12-methyl-tridecanoyl-ACP → CO2 + ACP + 14-methyl-3-oxo-pentadecanoyl-ACP | cytosol | 2.3.1.0 | fabF and fabH | -
rxn05430_c0: 14-methyl-3-oxo-pentadecanoyl-ACP:NADP+ oxidoreductase | NADPH + H+ + 14-methyl-3-oxo-pentadecanoyl-ACP ⇌ NADP + 14-methyl-3-hydroxy-pentadecanoyl-ACP | cytosol | 1.1.1.0 | fabG | -
rxn10202_c0: glycerol-3-phosphate: acyl-coa acyltransferase (16:0) | H+ + Glycerol-3-phosphate + Palmitoyl-CoA → CoA + 1-hexadecanoyl-sn-glycerol 3-phosphate | cytosol | 2.3.1.15 | plsB or (ygiH and plsX) | -
rxn10211_c0: palmitoyl-1-acylglycerol-3-phosphate O-acyltransferase | Palmitoyl-CoA + 1-hexadecanoyl-sn-glycerol 3-phosphate → CoA + 1,2-dihexadecanoyl-sn-glycerol 3-phosphate | cytosol | 2.3.1.51 | plsC | -
rxn05252_c0: FACOAL170(ISO) | ATP + CoA + fa11 → PPi + AMP + fa11coa | cytosol | 6.2.1.3 | fadD | -
rxn10309_c0: stearoyl-lipoteichoic acid synthesis (n=24), linked, N-acetylglucosamine substituted | 24 UDP-N-acetylglucosamine + Stearoyllipoteichoic acid (n=24), linked, unsubstituted ⇌ 24 UDP + Stearoyllipoteichoic acid (n=24), linked, N-acetyl-D-glucosamine | cytosol | 2.7.8.- | rfe | -
rxn05249_c0: FACOAL150(ISO) | ATP + CoA + fa3 → PPi + AMP + fa3coa | cytosol | 6.2.1.3 | fadD | -
rxn01241_c0: Dihydrolipoamide:NAD+ oxidoreductase | NAD + Dihydrolipoamide ⇌ NADH + H+ + Lipoamide | cytosol | 1.8.1.4 | STM0564 | -
rxn10315_c0: isohexadecanoyl-lipoteichoic acid synthesis (n=24), linked, N-acetylglucosamine substituted | 24 UDP-N-acetylglucosamine + Isohexadecanoyllipoteichoic acid (n=24), linked, unsubstituted ⇌ 24 UDP + Isohexadecanoyllipoteichoic acid (n=24), linked, N-acetyl-D-glucosamine | cytosol | 2.7.8.- | rfe | -
rxn00608_c0: 6-phospho-beta-D-glucosyl-(1->4)-D-glucose 6-phosphoglucohydrolase | H2O + cellobiose 6-phoshate → D-Glucose + D-glucose-6-phosphate | cytosol | 3.2.1.86 | bglA | -
rxn05447_c0: 8-methyl-trans-non-2-enoyl-ACP:NAD+ oxidoreductase (A-specific) | NADH + H+ + 8-methyl-trans-non-2-enoyl-ACP → NAD + 8-methyl-nonanoyl-ACP | cytosol | 1.3.1.0 | fabI | -
rxn05421_c0: 8-methyl-nonanoyl-ACP:malonyl-[acyl-carrier-protein] C-acyltransferase (decarboxylating) | Malonyl-acyl-carrierprotein- + 8-methyl-nonanoyl-ACP → CO2 + ACP + 10-methyl-3-oxo-undecanoyl-ACP | cytosol | 2.3.1.0 | fabF and fabH | -
rxn05422_c0: 10-methyl-3-oxo-undecanoyl-ACP:NADP+ oxidoreductase | NADPH + H+ + 10-methyl-3-oxo-undecanoyl-ACP ⇌ NADP + 10-methyl-3-hydroxy-undecanoyl-ACP | cytosol | 1.1.1.0 | fabG | -
rxn05740_c0: 1,4-alpha-glucan-branching enzyme | Phosphate + Glycogen ⇌ Glucose-1-phosphate + glycogen(n-1) | cytosol | - | malP or glgP | -
rxn04133_c0: rxn04133 | H2O + 5-Hydroxyisourate → CO2 + H+ + Allantoin | cytosol | - | - | -
rxn01748_c0: Allantoin amidohydrolase | H2O + Allantoin ⇌ Allantoate | cytosol | 3.5.2.5 | allB | -
rxn00231_c0: Acetamide amidohydrolase | H2O + Acetamide → NH3 + Acetate | cytosol | 3.5.1.4 | ybeM and yafV | -
rxn10308_c0: myristoyl-lipoteichoic acid synthesis (n=24), linked, N-acetylglucosamine substituted | 24 UDP-N-acetylglucosamine + Myristoyllipoteichoic acid (n=24), linked, unsubstituted ⇌ 24 UDP + Myristoyllipoteichoic acid (n=24), linked, N-acetyl-D-glucosamine | cytosol | 2.7.8.- | rfe | -
rxn06526_c0: protein-dithiol:NADP+ oxidoreductase | NADP + Protein dithiol ⇌ NADPH + H+ + Protein disulfide | cytosol | 1.8.1.8 | dsbD | -
rxn00950_c0: Cystathionine L-homocysteine-lyase (deaminating) | H2O + Cystathionine → NH3 + Pyruvate + Homocysteine | cytosol | 4.4.1.8 | metC | -
rxn05464_c0: trans-Octodec-2-enoyl-ACP:NAD+ oxidoreductase (A-specific) | NADH + H+ + trans-Octodec-2-enoyl-ACP → NAD + Octodecanoyl-ACP | cytosol | 1.3.1.0 | fabI | -
rxn01923_c0: 2-Methylpropanoyl-CoA:oxygen 2,3-oxidoreductase | O2 + 2 Isobutyryl-CoA → 2 H2O + 2 Methacrylyl-CoA | cytosol | 1.3.99.2 | yafH | -
rxn10312_c0: isotetradecanoyl-lipoteichoic acid synthesis (n=24), linked, N-acetylglucosamine substituted | 24 UDP-N-acetylglucosamine + Isotetradecanoyllipoteichoic acid (n=24), linked, unsubstituted ⇌ 24 UDP + Isotetradecanoyllipoteichoic acid (n=24), linked, N-acetyl-D-glucosamine | cytosol | 2.7.8.- | rfe | -
rxn00125_c0: S-Adenosyl-L-methionine hydrolase | H+ + 5-Methylthioadenosine + L-Homoserine → H2O + S-Adenosyl-L-methionine | cytosol | 3.3.1.2 | - | -
rxn11944_c0: Methyltransferase | S-Adenosyl-L-methionine + Tetrahydropteroyltri-L-glutamate → S-Adenosyl-homocysteine + H+ + 5-Methyltetrahydropteroyltri-L-glutamate | cytosol | 2.1.1.- | metE | -
rxn07438_c0: peptide-methionine:thioredoxin-disulfide S-oxidoreductase | H2O + trdox + Peptide-L-methionine ⇌ trdrd + Peptide-L-methionine (R)-S-oxide | cytosol | 1.8.4.12 | yeaA | -
rxn09296_c0: hydrogen peroxide reductase (thioredoxin) | H2O2 + trdrd → 2 H2O + trdox | cytosol | 1.11.1.- | trxA | -